Cardiolipin Biosynthesis CL(18:0/22:5(7Z,10Z,13Z,16Z,19Z)/22:5(7Z,10Z,13Z,16Z,19Z)/20:4(5Z,8Z,11Z,14Z)) (SMP0028372, PW029249)

Organism: Homo sapiens
Category: Metabolic

Summary:
Cardiolipin (CL) is an important component of the inner mitochondrial membrane where it constitutes about 20% of the total lipid composition. It is essential for the optimal function of numerous enzymes that are involved in mitochondrial energy metabolism. (Wikipedia) Cardiolipin biosynthesis occurs mainly in the mitochondria, but there also exists an alternative synthesis route for CDP-diacylglycerol that takes place in the endoplasmic reticulum. This second route may supplement this pathway. All membrane-localized enzymes are coloured dark green in the image. First, dihydroxyacetone phosphate (or glycerone phosphate) from glycolysis is used by the cytosolic enzyme glycerol-3-phosphate dehydrogenase [NAD(+)] to synthesize sn-glycerol 3-phosphate. Second, the mitochondrial outer membrane enzyme glycerol-3-phosphate acyltransferase esterifies an acyl-group to the sn-1 position of sn-glycerol 3-phosphate to form 1-acyl-sn-glycerol 3-phosphate (lysophosphatidic acid or LPA). Third, the enzyme 1-acyl-sn-glycerol-3-phosphate acyltransferase converts LPA into phosphatidic acid (PA or 1,2-diacyl-sn-glycerol 3-phosphate) by esterifying an acyl-group to the sn-2 position of the glycerol backbone. PA is then transferred to the inner mitochondrial membrane to continue cardiolipin synthesis. Fourth, magnesium-dependent phosphatidate cytidylyltransferase catalyzes the conversion of PA into CDP-diacylglycerol. Fifth, CDP-diacylglycerol--glycerol-3-phosphate 3-phosphatidyltransferase synthesizes phosphatidylglycerophosphate (PGP). Sixth, phosphatidylglycerophosphatase and protein-tyrosine phosphatase dephosphorylates PGP to form phosphatidylglycerol (PG). Last, cardiolipin synthase catalyzes the synthesis of cardiolipin by transferring a phosphatidyl group from a second CDP-diacylglycerol to PG. It requires a divalent metal cation cofactor.

Steps:
1. NADH + Dihydroxyacetone phosphate + Hydrogen Ion => NAD + Glycerol 3-phosphate; catalysed by Glycerol-3-phosphate dehydrogenase [NAD(+)], cytoplasmic (GPD1)
2. Stearoyl-CoA + Glycerol 3-phosphate => Coenzyme A + LPA(18:0/0:0); catalysed by Glycerol-3-phosphate acyltransferase 1, mitochondrial (GPAM)
3. Clupanodonoyl-CoA + LPA(18:0/0:0) => Coenzyme A + PA(18:0/22:5(7Z,10Z,13Z,16Z,19Z)); catalysed by 1-acyl-sn-glycerol-3-phosphate acyltransferase epsilon (AGPAT5)
4. PA(18:0/22:5(7Z,10Z,13Z,16Z,19Z)) + Cytidine triphosphate => CDP-DG(18:0/22:5(7Z,10Z,13Z,16Z,19Z)) + Pyrophosphate; catalysed by Phosphatidate cytidylyltransferase 2 (CDS2); EC 2.7.7.41
5. CDP-DG(18:0/22:5(7Z,10Z,13Z,16Z,19Z)) + Glycerol 3-phosphate => Cytidine monophosphate + PGP(18:0/22:5(7Z,10Z,13Z,16Z,19Z)); catalysed by CDP-diacylglycerol--glycerol-3-phosphate 3-phosphatidyltransferase, mitochondrial (PGS1); EC 2.7.8.5
6. Water + PGP(18:0/22:5(7Z,10Z,13Z,16Z,19Z)) => PG(18:0/22:5(7Z,10Z,13Z,16Z,19Z)) + Phosphate; catalysed by Phosphatidylglycerophosphatase and protein-tyrosine phosphatase 1 (PTPMT1)
7. PG(18:0/22:5(7Z,10Z,13Z,16Z,19Z)) + CDP-DG(22:5(7Z,10Z,13Z,16Z,19Z)/20:4(5Z,8Z,11Z,14Z)) => CL(18:0/22:5(7Z,10Z,13Z,16Z,19Z)/22:5(7Z,10Z,13Z,16Z,19Z)/20:4(5Z,8Z,11Z,14Z)) + Cytidine monophosphate; catalysed by Cardiolipin synthase (CRLS1)

Linked pathways:
Glycolysis via Dihydroxyacetone phosphate

Proteins:
Phosphatidate cytidylyltransferase 2 (CDS2, O95674); Cardiolipin synthase (CRLS1, Q9UJA2); CDP-diacylglycerol--glycerol-3-phosphate 3-phosphatidyltransferase, mitochondrial (PGS1, Q32NB8); Glycerol-3-phosphate acyltransferase 1, mitochondrial (GPAM, Q9HCL2); Glycerol-3-phosphate dehydrogenase [NAD(+)], cytoplasmic (GPD1, P21695); Phosphatidylglycerophosphatase and protein-tyrosine phosphatase 1 (PTPMT1, Q8WUK0); 1-acyl-sn-glycerol-3-phosphate acyltransferase epsilon (AGPAT5, Q9NUQ2)

Metabolites:
CDP-DG(18:0/22:5(7Z,10Z,13Z,16Z,19Z)); CDP-DG(22:5(7Z,10Z,13Z,16Z,19Z)/20:4(5Z,8Z,11Z,14Z)); CL(18:0/22:5(7Z,10Z,13Z,16Z,19Z)/22:5(7Z,10Z,13Z,16Z,19Z)/20:4(5Z,8Z,11Z,14Z)); Clupanodonoyl-CoA; Coenzyme A; Cytidine monophosphate; Cytidine triphosphate; Dihydroxyacetone phosphate; Glycerol 3-phosphate; Hydrogen Ion; LPA(18:0/0:0); NAD; NADH; PA(18:0/22:5(7Z,10Z,13Z,16Z,19Z)); PG(18:0/22:5(7Z,10Z,13Z,16Z,19Z)); PGP(18:0/22:5(7Z,10Z,13Z,16Z,19Z)); Phosphate; Pyrophosphate; Stearoyl-CoA; Water

References:
PMID 16678169, PMID 21173190, PMID 22409430, PMID 18238778, PMID 16460752, PMID 24549054, PMID 7772607, PMID 14702039, PMID 17974005